Cofactor and Prosthetic Group Biosynthesis,  Pyrroloquinoline quinone biosynthesis in Pseudomonas putida KT2440
Subsystem of m9-EX_fer_e:2.91Context_Model (extrevaro/e-merlin), a genome-scale metabolic model of Pseudomonas putida KT2440. It holds 6 reactions and 4 genes.
The model file names no subsystems; reactions are grouped by the subsystem or pathway that their identifiers have in BiGG, VMH, KEGG or MetaCyc, so a group may be only a fragment of its pathway.

- Peptide pqqA from Pseudomonas putida MWTKPAYTDLRIGFEVTMYFANR -> 2 H+ + Peptide pqqA from pseudomonas cycled in the cytosol. Peptide pqqA ligase  glutamate tyrosine ligase, encoded by PP_0376 and PP_0380.
- 4 H2O + Peptide pqqA from pseudomonas cycled -> 2 amino 4 5 2 amino 2 carboxylatoethyl 2 hydroxyphenylpentanedioate + Tripeptide derivated from pqq biosynthesis in the cytosol. PqqF endopeptidase, encoded by PP_0381.
- 2 amino 4 5 2 amino 2 carboxylatoethyl 2 hydroxyphenylpentanedioate <-> 2 amino 4 3 2 amino 2 carboxylatoethyl 6 oxocyclohexa 1 4 dien 1 ylpentanedioate in the cytosol. Pyrroloquinolone quinone biosynthesis  3pqq, no gene assigned.
- 2 amino 4 3 2 amino 2 carboxylatoethyl 6 oxocyclohexa 1 4 dien 1 ylpentanedioate <-> 6 2 amino 2 carboxylatoethyl 1 2 3 4 tetrahydroquinoline 2 4 dicarboxylate + H2O in the cytosol. Pyrroloquinoline quinone biosynthesis  2pqq, no gene assigned.
- 6 2 amino 2 carboxylatoethyl 1 2 3 4 tetrahydroquinoline 2 4 dicarboxylate + O2 <-> 6 2 amino 2 carboxylatoethyl 7 hydroxy 8 oxo 1 2 3 4 7 8 hexahydroquinoline 2 4 dicarboxylate in the cytosol. Pyrroloquinoline quinone biosynthesis  1pqq, no gene assigned.
- 6 2 amino 2 carboxylatoethyl 7 hydroxy 8 oxo 1 2 3 4 7 8 hexahydroquinoline 2 4 dicarboxylate + 3 O2 <-> 2 Hydrogen peroxide + 2 H2O + Reduced pyrroloquinoline-quinone in the cytosol. Pyrroloquinoline quinone synthase, encoded by PP_0378.

Genes: PP_0376, PP_0380, PP_0381, PP_0378